Purine synthesis in an organism or community that the file does not name
Subsystem of Psychrobacter_sp_S18_bc14_testmultiplegenomes (TheMEMOLab/SalmonMicrobialGenomeAtlas_SMGA), a genome-scale metabolic model of an organism or community that the file does not name. It holds 13 reactions and 15 genes.

- N6-(1,2-Dicarboxyethyl)-AMP ⇌ AMP + Fumarate in the cytosol. adenylsuccinate lyase (EC 4.3.2.2), encoded by Psychrobacter_sp._S18_bc14__testmultiplegenomes.RAST.CDS.835 or Psychrobacter_sp._S18_bc14__testmultiplegenomes.RAST.CDS.835.
- (S)-2-[5-Amino-1-(5-phospho-D-ribosyl)imidazole-4-carboxamido]succinate ⇌ 5-Amino-1-(5-Phospho-D-ribosyl)imidazole-4-carboxamide + Fumarate in the cytosol. adenylosuccinate lyase (EC 4.3.2.2), encoded by Psychrobacter_sp._S18_bc14__testmultiplegenomes.RAST.CDS.835.
- 10-Formyltetrahydrofolate + 5-Amino-1-(5-Phospho-D-ribosyl)imidazole-4-carboxamide ⇌ 5-Formamido-1-(5-phospho-D-ribosyl)imidazole-4-carboxamide + 5,6,7,8-Tetrahydrofolate in the cytosol. Phosphoribosylaminoimidazolecarboxamide Formyltransferase (EC 2.1.2.3), encoded by Psychrobacter_sp._S18_bc14__testmultiplegenomes.RAST.CDS.1239.
- H2O + IMP ⇌ 5-Formamido-1-(5-phospho-D-ribosyl)imidazole-4-carboxamide in the cytosol. IMP Cyclohydrolase (EC 2.1.2.3, 3.5.4.10), encoded by Psychrobacter_sp._S18_bc14__testmultiplegenomes.RAST.CDS.1239.
- 5-Amino-4-imidazolecarboxyamide + 5-Phospho-alpha-D-ribose 1-diphosphate → 5-Amino-1-(5-Phospho-D-ribosyl)imidazole-4-carboxamide + H+ + Diphosphate in the cytosol. 1-(5-Phosphoribosyl)-5-amino-4-imidazolecarboxamide:pyrophosphate phosphoribosyltransferase, encoded by Psychrobacter_sp._S18_bc14__testmultiplegenomes.RAST.CDS.752.
- 5-amino-1-(5-phospho-D-ribosyl)imidazole-4-carboxylate ⇌ 5-phosphoribosyl-5-carboxyaminoimidazole in the cytosol. phosphoribosylaminoimidazole carboxylase (mutase rxn) (EC 5.4.99.18), encoded by Psychrobacter_sp._S18_bc14__testmultiplegenomes.RAST.CDS.2810.
- L-glutamine + H2O + 5-Phospho-alpha-D-ribose 1-diphosphate → L-glutamate + Diphosphate + 5-Phospho-beta-D-ribosylamine in the cytosol. Glutamine Phosphoribosyldiphosphate Amidotransferase (EC 2.4.2.14), encoded by Psychrobacter_sp._S18_bc14__testmultiplegenomes.RAST.CDS.910.
- ATP + Glycine + 5-Phospho-beta-D-ribosylamine → ADP + N1-(5-Phospho-D-ribosyl)glycinamide + H+ + phosphate in the cytosol. phosphoribosylglycinamide synthetase, encoded by Psychrobacter_sp._S18_bc14__testmultiplegenomes.RAST.CDS.543 or Psychrobacter_sp._S18_bc14__testmultiplegenomes.RAST.CDS.544 or Psychrobacter_sp._S18_bc14__testmultiplegenomes.RAST.CDS.542.
- 10-Formyltetrahydrofolate + N1-(5-Phospho-D-ribosyl)glycinamide → N2-Formyl-N1-(5-phospho-D-ribosyl)glycinamide + H+ + 5,6,7,8-Tetrahydrofolate in the cytosol. phosphoribosylglycinamide formyltransferase, irreversible, encoded by Psychrobacter_sp._S18_bc14__testmultiplegenomes.RAST.CDS.1450.
- ATP + N2-Formyl-N1-(5-phospho-D-ribosyl)glycinamide + L-glutamine + H2O → ADP + 2-(Formamido)-N1-(5-phospho-D-ribosyl)acetamidine + L-glutamate + H+ + phosphate in the cytosol. Phosphoribosylformylglycinamidine Synthase (EC 6.3.5.3), encoded by (Psychrobacter_sp._S18_bc14__testmultiplegenomes.RAST.CDS.2681 or Psychrobacter_sp._S18_bc14__testmultiplegenomes.RAST.CDS.2679 or Psychrobacter_sp._S18_bc14__testmultiplegenomes.RAST.CDS.2680) and (Psychrobacter_sp._S18_bc14__testmultiplegenomes.RAST.CDS.2680 or Psychrobacter_sp._S18_bc14__testmultiplegenomes.RAST.CDS.2679 or Psychrobacter_sp._S18_bc14__testmultiplegenomes.RAST.CDS.2681).
- ATP + 2-(Formamido)-N1-(5-phospho-D-ribosyl)acetamidine → ADP + 5-amino-1-(5-phospho-D-ribosyl)imidazole + 2 H+ + phosphate in the cytosol. phosphoribosylaminoimidazole synthase (EC 6.3.3.1), encoded by Psychrobacter_sp._S18_bc14__testmultiplegenomes.RAST.CDS.1449.
- 5-amino-1-(5-phospho-D-ribosyl)imidazole + ATP + Bicarbonate → 5-phosphoribosyl-5-carboxyaminoimidazole + ADP + H+ + phosphate in the cytosol. phosphoribosylaminoimidazole carboxylase (EC 6.3.4.18), encoded by Psychrobacter_sp._S18_bc14__testmultiplegenomes.RAST.CDS.2809.
- 5-amino-1-(5-phospho-D-ribosyl)imidazole-4-carboxylate + L-aspartate + ATP → (S)-2-[5-Amino-1-(5-phospho-D-ribosyl)imidazole-4-carboxamido]succinate + ADP + H+ + phosphate in the cytosol. phosphoribosylaminoimidazolesuccinocarboxamide synthase (EC 6.3.2.6), encoded by Psychrobacter_sp._S18_bc14__testmultiplegenomes.RAST.CDS.2599.